glycine biosynthesis II in Lachnospiraceae bacterium AD3010
Subsystem of 1410621.0 (lanl/friendlyNets), a genome-scale metabolic model of Lachnospiraceae bacterium AD3010. It holds 3 reactions.
The model file names no subsystems; reactions are grouped by the subsystem or pathway that their identifiers have in BiGG, VMH, KEGG or MetaCyc, so a group may be only a fragment of its pathway.

- DIHYDROLIPOYL-GCVH + NAD -> PROTEIN-LIPOYLLYSINE + NADH + H+ in the cytosol. RXN-8629 (EC 1.8.1.4), no gene assigned.
- Glycine + H+ + PROTEIN-LIPOYLLYSINE -> CO2 + AMINOMETHYLDIHYDROLIPOYL-GCVH in the cytosol. glycine:H-protein-lipoyllysine oxidoreductase (decarboxylating, acceptor-amino-methylating) (EC 1.4.4.2), no gene assigned.
- AMINOMETHYLDIHYDROLIPOYL-GCVH + Tetrahydrofolate -> NH3 + 5-10-Methylenetetrahydrofolate + DIHYDROLIPOYL-GCVH in the cytosol. [protein]-8-S-aminomethyldihydrolipoyllysine:tetrahydrofolate aminomethyltransferase (ammonia-forming) (EC 2.1.2.10), no gene assigned.